717960.3 (emmamglass/PATHGENN): Propanoate metabolism
Organism: Faecalitalea cylindroides T2-87
4 reactions and 9 genes.
The model file names no subsystems; reactions are grouped by the subsystem or pathway that their identifiers have in BiGG, VMH, KEGG or MetaCyc, so a group may be only a fragment of its pathway.
Gene identifiers with a prefix, such as cbut:ATN24_18795, appear to be sequence matches in KEGG and can belong to other species.

- CoA + 2-Oxobutyrate ⇌ Formate + Propionyl-CoA in the cytosol. 2-Oxobutanoate formate lyase (EC 2.3.1.-, 2.3.1.54), encoded by cbut:ATN24_18795 or ciu:G4D55_04630 or euc:EC1_20870 or erm:EYR00_04225 or aarg:Aargi30884_12240 or euc:EC1_17630.
- Phosphate + Propionyl-CoA ⇌ Propionyl phosphate + CoA in the cytosol. PTAALT-RXN (EC 2.3.1.-, 2.3.1.222, 2.3.1.8), encoded by euc:EC1_02650.
- Propionate + ATP ⇌ ADP + Propionyl phosphate in the cytosol. ATP:propanoate phosphotransferase (EC 2.7.2.1, 2.7.2.15), encoded by euc:EC1_14560.
- Lactoyl-CoA + Propionate ⇌ L-Lactate + Propionyl-CoA in the cytosol. Lactoyl-Coa:Propanoate Coa-Transferase (EC 2.8.3.-, 2.8.3.1), encoded by euc:EC1_11870.

Genes: cbut:ATN24_18795, ciu:G4D55_04630, euc:EC1_20870, erm:EYR00_04225, aarg:Aargi30884_12240, euc:EC1_17630, euc:EC1_02650, euc:EC1_14560, euc:EC1_11870